Sulfur cycle - Clostridium perfringens ATCC 13124
KEGG pathway cpf01320
Organism: Clostridium perfringens ATCC 13124 (Prokaryotes > Bacteria > Clostridia > Clostridium)
Projected from a reference pathway through KEGG orthologs, so not all of it need apply to this organism.
Class: Pathway map

[Reactions]
Hydrogen sulfide => L-Cysteine. O-Acetyl-L-serine + Hydrogen sulfide <=> L-Cysteine + Acetate (R00897, EC 2.5.1.47). Catalysed by cysteine synthase: CPF_0170, cysK (CPF_1529).

[Modules complete in this genome]
Cysteine biosynthesis, serine => cysteine (M00021)
